Pantothenate and CoA biosynthesis in Lactiplantibacillus plantarum
Subsystem of Lactobacillus plantarum strain dm (Tjmoutinho/Lactobacillus), a genome-scale metabolic model of Lactiplantibacillus plantarum. It holds 11 reactions and 7 genes.
The model file names no subsystems; reactions are grouped by the subsystem or pathway that their identifiers have in BiGG, VMH, KEGG or MetaCyc, so a group may be only a fragment of its pathway.

reaction | equation | compartment | EC | gene rule | PMID
ATP:pantothenate 4'-phosphotransferase | ATP + PAN <=> ADP + H+ + 4-phosphopantothenate | cytosol | 2.7.1.33 | 1590_._552_._peg_._1480 or 1590_._552_._peg_._1480 | -
(R)-4'-Phosphopantothenate:L-cysteine ligase | CTP + L-Cysteine + 4-phosphopantothenate => PPi + CMP + 2 H+ + (R)-4'-Phosphopantothenoyl-L-cysteine | cytosol | 6.3.2.5 | 1590_._552_._peg_._454 | -
ATP:pantothenate 4'-phosphotransferase | ATP + N-Pantothenoylcysteine <=> ADP + H+ + (R)-4'-Phosphopantothenoyl-L-cysteine | cytosol | 2.7.1.33 | 1590_._552_._peg_._1480 | -
N-[(R)-4'-Phosphopantothenoyl]-L-cysteine carboxy-lyase | H+ + (R)-4'-Phosphopantothenoyl-L-cysteine => CO2 + Phosphopantetheine | cytosol | 4.1.1.36 | 1590_._552_._peg_._454 and 1590_._552_._peg_._454 | -
ATP:pantetheine-4'-phosphate adenylyltransferase | ATP + Phosphopantetheine <=> PPi + Dephospho-CoA | cytosol | 2.7.7.3 | 1590_._552_._peg_._905 | -
ATP:dephospho-CoA 3'-phosphotransferase | ATP + Dephospho-CoA => ADP + CoA + H+ | cytosol | 2.7.1.24 | 1590_._552_._peg_._360 | -
ATP:pantothenate 4'-phosphotransferase | ATP + Pantetheine <=> ADP + H+ + Phosphopantetheine | cytosol | 2.7.1.33, 2.7.1.34 | 1590_._552_._peg_._1480 | -
(R)-4'-Phosphopantothenate:L-cysteine ligase | ATP + L-Cysteine + 4-phosphopantothenate => PPi + AMP + 2 H+ + (R)-4'-Phosphopantothenoyl-L-cysteine | cytosol | 6.3.2.5, 6.3.2.51 | 1590_._552_._peg_._454 | -
(R)-Pantoate:NADP+ 2-oxidoreductase | NADP + Pantoate <=> NADPH + H+ + 2-Dehydropantoate | cytosol | 1.1.1.169 | (1590_._552_._peg_._3043 or 1590_._552_._peg_._3259) or (1590_._552_._peg_._3043 or 1590_._552_._peg_._3259) | -
5,10-Methylenetetrahydrofolate:3-methyl-2-oxobutanoate hydroxymethyltransferase | H2O + 3-Methyl-2-oxobutanoate + 5-10-Methylenetetrahydrofolate <=> Tetrahydrofolate + 2-Dehydropantoate | cytosol | 2.1.2.11 | 1590_._552_._peg_._3106 | -
CoA:apo-[acyl-carrier-protein] pantetheinephosphotransferase | CoA + apo-ACP => Adenosine 3-5-bisphosphate + ACP | cytosol | 2.7.8.-, 2.7.8.7 | - | -

Genes: 1590_._552_._peg_._454, 1590_._552_._peg_._360, 1590_._552_._peg_._905, 1590_._552_._peg_._1480, 1590_._552_._peg_._3043, 1590_._552_._peg_._3259, 1590_._552_._peg_._3106